Organism: Escherichia coli K-12 MG1655
Source: ECMDB

Reactions of these enzymes among the pathway's metabolites
1. Dihydroxyacetone phosphate + Hydrogen Ion + NADPH => NADP + Glycerol 3-phosphate; enzyme: Glycerol-3-phosphate dehydrogenase [NAD(P)+] (gpsA)
2. DG(19:1(9Z)/18:1(9Z)/0:0) + Hydrogen Ion + Cytidine triphosphate => Pyrophosphate + CDP-DG(19:1(9Z)/18:1(9Z)); enzyme: Phosphatidate cytidylyltransferase (cdsA)
3. CDP-DG(19:1(9Z)/18:1(9Z)) + Glycerol 3-phosphate => Hydrogen Ion + Cytidine monophosphate + PGP(18:1(9Z)/18:1(9Z)); enzyme: CDP-diacylglycerol--glycerol-3-phosphate 3-phosphatidyltransferase (pgsA)

Proteins
1-acyl-sn-glycerol-3-phosphate acyltransferase (plsC, b3018, P26647); Acyl carrier protein (acpP, b1094, P0A6A8); CDP-diacylglycerol--glycerol-3-phosphate 3-phosphatidyltransferase (pgsA, b1912, P0ABF8); CDP-diacylglycerol--serine O-phosphatidyltransferase (pssA, b2585, P23830); Cardiolipin synthase C (clsC, b1046, P75919); Glycerol-3-phosphate acyltransferase (plsB, b4041, P0A7A7); Glycerol-3-phosphate dehydrogenase [NAD(P)+] (gpsA, b3608, P0A6S7); Phosphatidate cytidylyltransferase (cdsA, b0175, P0ABG1); Phosphatidylserine decarboxylase proenzyme (psd, b4160, P0A8K1)

Metabolites
CDP-DG(19:1(9Z)/18:1(9Z)); CL(19:0cycv8c/15:0cyclo/15:0cyclo/17:0cycw7c); Carbon dioxide; Coenzyme A; Cytidine monophosphate; Cytidine triphosphate; DG(19:1(9Z)/18:1(9Z)/0:0); Dihydroxyacetone phosphate; Ethanolamine; Glycerol 3-phosphate; Hydrogen ion; L-Serine; LPA(18:1(9Z)/0:0); NADP; NADPH; Octadecenoyl-CoA (N-C18:1CoA); PE(15:0/19:iso); PG(15:0/17:0cycw7c); PGP(18:1(9Z)/18:1(9Z)); PS(15:0/19:iso); PS(19:iso/18:1(9Z)); Pyrophosphate; Stearoyl-CoA

Pathway: phospholipid biosynthesis (CL(19:0cycv8c/15:0cyclo/15:0cyclo/17:0cycw7c)) (PW001298)